A KEGG organism pathway
Organism: Pseudomonas mosselii (Prokaryotes > Bacteria > other Gammaproteobacteria > Pseudomonas)
The steps and any description are KEGG's general ones. This genome's genes are matched to them by orthology.
Only part of this genome's gene assignments is listed here.

Reaction sequence 1
(1) Cob(II)yrinate a,c diamide => Adenosyl cobyrinate a,c diamide. 2 ATP + 2 Cob(II)yrinate a,c diamide + [Reduced NADPH---hemoprotein reductase] <=> 2 Triphosphate + 2 Adenosyl cobyrinate a,c diamide + [Oxidized NADPH---hemoprotein reductase] (R12184, EC 2.5.1.17). Catalysed by cob(I)alamin adenosyltransferase: CLJ08_17810; cob(I)alamin adenosyltransferase: cobO (CLJ08_06235).
(2) Adenosyl cobyrinate a,c diamide => Adenosyl cobyrinate hexaamide. Adenosyl cobyrinate a,c diamide + 4 L-Glutamine + 4 ATP + 4 H2O <=> Adenosyl cobyrinate hexaamide + 4 L-Glutamate + 4 Orthophosphate + 4 ADP (R05225, EC 6.3.5.10). Catalysed by adenosylcobyric acid synthase: CLJ08_06210.
(3) Adenosyl cobyrinate hexaamide => Adenosyl cobinamide. ATP + Adenosyl cobyrinate hexaamide + (R)-1-Aminopropan-2-ol <=> ADP + Orthophosphate + Adenosyl cobinamide (R07302, EC 6.3.1.10). Catalysed by cobalamin biosynthesis protein CobC: CLJ08_06215; adenosylcobinamide-phosphate synthase: CLJ08_06220.
(4) Adenosyl cobinamide => Adenosyl cobinamide phosphate. Adenosyl cobinamide + ATP <=> Adenosyl cobinamide phosphate + ADP (R05221, EC 2.7.1.156). Catalysed by adenosylcobinamide kinase / adenosylcobinamide-phosphate guanylyltransferase: CLJ08_06205. Alternatively: Adenosyl cobinamide + GTP <=> Adenosyl cobinamide phosphate + GDP (R06558, EC 2.7.1.156). Catalysed by adenosylcobinamide kinase / adenosylcobinamide-phosphate guanylyltransferase: CLJ08_06205.
Alternative to steps 3-4: Adenosyl cobyrinate hexaamide => Adenosyl cobinamide phosphate. Adenosyl cobyrinate hexaamide + D-1-Aminopropan-2-ol O-phosphate + ATP <=> Adenosyl cobinamide phosphate + ADP + Orthophosphate (R06529, EC 6.3.1.10). Catalysed by cobalamin biosynthesis protein CobC: CLJ08_06215; adenosylcobinamide-phosphate synthase: CLJ08_06220.
(5) Adenosyl cobinamide phosphate => Adenosine-GDP-cobinamide. Adenosyl cobinamide phosphate + GTP <=> Adenosine-GDP-cobinamide + Diphosphate (R05222, EC 2.7.7.62). Catalysed by adenosylcobinamide kinase / adenosylcobinamide-phosphate guanylyltransferase: CLJ08_06205.
(6) New starting compound: Dimethylbenzimidazole => N1-(5-Phospho-alpha-D-ribosyl)-5,6-dimethylbenzimidazole. Nicotinate D-ribonucleotide + Dimethylbenzimidazole <=> Nicotinate + N1-(5-Phospho-alpha-D-ribosyl)-5,6-dimethylbenzimidazole + H+ (R04148, EC 2.4.2.21). Catalysed by nicotinate-nucleotide--dimethylbenzimidazole phosphoribosyltransferase: cobT (CLJ08_06200).
(7) N1-(5-Phospho-alpha-D-ribosyl)-5,6-dimethylbenzimidazole => alpha-Ribazole. N1-(5-Phospho-alpha-D-ribosyl)-5,6-dimethylbenzimidazole + H2O <=> alpha-Ribazole + Orthophosphate (R04594, EC 3.1.3.73). Catalysed by alpha-ribazole phosphatase: CLJ08_06195.
(8) Adenosine-GDP-cobinamide + alpha-Ribazole => Cobamide coenzyme. Cobamide coenzyme + GMP <=> Adenosine-GDP-cobinamide + alpha-Ribazole (R05223, EC 2.7.8.26). Catalysed by adenosylcobinamide-GDP ribazoletransferase: CLJ08_06190.

Reaction sequence 2 (genes listed for only part of it)
(1) GTP => 2,5-Diamino-6-(5-phospho-D-ribosylamino)pyrimidin-4(3H)-one. GTP + 4 H2O <=> Formate + 2,5-Diamino-6-(5-phospho-D-ribosylamino)pyrimidin-4(3H)-one + 2 Orthophosphate (R00425, EC 3.5.4.25). Catalysed by GTP cyclohydrolase II: CLJ08_02170, ribA (CLJ08_15655); 3,4-dihydroxy 2-butanone 4-phosphate synthase / GTP cyclohydrolase II: ribB (CLJ08_15625).
(2) 2,5-Diamino-6-(5-phospho-D-ribosylamino)pyrimidin-4(3H)-one => 5-Amino-6-(5'-phosphoribosylamino)uracil. 2,5-Diamino-6-(5-phospho-D-ribosylamino)pyrimidin-4(3H)-one + H2O <=> 5-Amino-6-(5'-phosphoribosylamino)uracil + Ammonia (R03459, EC 3.5.4.26). Catalysed by diaminohydroxyphosphoribosylaminopyrimidine deaminase / 5-amino-6-(5-phosphoribosylamino)uracil reductase: ribD (CLJ08_02155), ribD (CLJ08_15615).
(3) 5-Amino-6-(5'-phosphoribosylamino)uracil => 5-Amino-6-(5'-phospho-D-ribitylamino)uracil. 5-Amino-6-(5'-phospho-D-ribitylamino)uracil + NADP+ <=> 5-Amino-6-(5'-phosphoribosylamino)uracil + NADPH + H+ (R03458, EC 1.1.1.193). Catalysed by diaminohydroxyphosphoribosylaminopyrimidine deaminase / 5-amino-6-(5-phosphoribosylamino)uracil reductase: ribD.
(4) 5-Amino-6-(5'-phospho-D-ribitylamino)uracil => 5-Amino-6-(1-D-ribitylamino)uracil. Reaction R07280.
(5) New starting compound: D-Ribulose 5-phosphate => L-3,4-Dihydroxybutan-2-one 4-phosphate. D-Ribulose 5-phosphate <=> L-3,4-Dihydroxybutan-2-one 4-phosphate + Formate (R07281, EC 4.1.99.12). Catalysed by 3,4-dihydroxy 2-butanone 4-phosphate synthase: ribB (CLJ08_15705); 3,4-dihydroxy 2-butanone 4-phosphate synthase / GTP cyclohydrolase II: ribB.
(6) 5-Amino-6-(1-D-ribitylamino)uracil + L-3,4-Dihydroxybutan-2-one 4-phosphate => 6,7-Dimethyl-8-(D-ribityl)lumazine. Reaction R04457.
(7) 6,7-Dimethyl-8-(D-ribityl)lumazine => Riboflavin. Reaction R00066.
(8) Riboflavin => FMN. ATP + Riboflavin <=> ADP + FMN (R00549, EC 2.7.1.26). Catalysed by riboflavin kinase / FMN adenylyltransferase: CLJ08_16785.
(9) FMN => FAD. ATP + FMN <=> Diphosphate + FAD (R00161, EC 2.7.7.2). Catalysed by riboflavin kinase / FMN adenylyltransferase: CLJ08_16785.

Reaction sequence 3
(1) GTP => (8S)-3',8-Cyclo-7,8-dihydroguanosine 5'-triphosphate. GTP + S-Adenosyl-L-methionine + Reduced acceptor <=> (8S)-3',8-Cyclo-7,8-dihydroguanosine 5'-triphosphate + 5'-Deoxyadenosine + L-Methionine + Acceptor (R09394, EC 4.1.99.22). Catalysed by GTP 3',8-cyclase: CLJ08_04830, moaA (CLJ08_19405).
(2) (8S)-3',8-Cyclo-7,8-dihydroguanosine 5'-triphosphate => Precursor Z. (8S)-3',8-Cyclo-7,8-dihydroguanosine 5'-triphosphate + H2O <=> Precursor Z + Diphosphate (R11372, EC 4.6.1.17). Catalysed by cyclic pyranopterin monophosphate synthase: moaC (CLJ08_17505).
(3) Precursor Z => Molybdopterin. Precursor Z + 2 Thiocarboxy-[sulfur-carrier protein] <=> Molybdopterin + 2 Sulfur-carrier protein (R09395, EC 2.8.1.12). Catalysed by molybdopterin synthase catalytic subunit: CLJ08_17515.
(4) Molybdopterin => Adenylated molybdopterin. ATP + Molybdopterin <=> Diphosphate + Adenylated molybdopterin (R09726, EC 2.7.7.75). Catalysed by molybdopterin adenylyltransferase: moaB (CLJ08_19395), moaB (CLJ08_21570).
(5) Adenylated molybdopterin => Molybdoenzyme molybdenum cofactor. Adenylated molybdopterin + Molybdate <=> Molybdoenzyme molybdenum cofactor + AMP + H2O (R09735, EC 2.10.1.1). Catalysed by molybdopterin molybdotransferase: CLJ08_21575.

Reaction sequence 4 (genes listed for only part of it)
(1) Pimeloyl-[acyl-carrier protein] => 8-Amino-7-oxononanoate. Pimeloyl-[acyl-carrier protein] + L-Alanine <=> 8-Amino-7-oxononanoate + Acyl-carrier protein + CO2 (R10124, EC 2.3.1.47). Catalysed by 8-amino-7-oxononanoate synthase: bioF (CLJ08_14765).
(2) New starting compound: Pimeloyl-CoA => 8-Amino-7-oxononanoate. Pimeloyl-CoA + L-Alanine <=> 8-Amino-7-oxononanoate + CoA + CO2 (R03210, EC 2.3.1.47). Catalysed by 8-amino-7-oxononanoate synthase: bioF.
(3) 8-Amino-7-oxononanoate => 7,8-Diaminononanoate. Reaction R03231.
(4) 7,8-Diaminononanoate => Dethiobiotin. ATP + 7,8-Diaminononanoate + CO2 <=> ADP + Orthophosphate + Dethiobiotin (R03182, EC 6.3.3.3). Catalysed by dethiobiotin synthetase: bioD (CLJ08_14780).
(5) Dethiobiotin => Biotin. Dethiobiotin + Sulfur donor + 2 S-Adenosyl-L-methionine + 2 e- + 2 H+ <=> Biotin + 2 L-Methionine + 2 5'-Deoxyadenosine (R01078, EC 2.8.1.6). Catalysed by biotin synthase: bioB (CLJ08_14760).

Reaction sequence 5 (genes listed for only part of it)
(1) D-Erythrose 4-phosphate <=> 4-Phospho-D-erythronate. D-Erythrose 4-phosphate + NAD+ + H2O <=> 4-Phospho-D-erythronate + NADH + H+ (R01825, EC 1.2.1.72). Catalysed by D-erythrose 4-phosphate dehydrogenase: epd (CLJ08_10385).
(2) 4-Phospho-D-erythronate <=> 2-Oxo-3-hydroxy-4-phosphobutanoate. Reaction R04210.
(3) 2-Oxo-3-hydroxy-4-phosphobutanoate <=> O-Phospho-4-hydroxy-L-threonine. Reaction R05085.
(4) O-Phospho-4-hydroxy-L-threonine => 2-Amino-3-oxo-4-phosphonooxybutyrate. O-Phospho-4-hydroxy-L-threonine + NAD+ <=> 2-Amino-3-oxo-4-phosphonooxybutyrate + NADH + H+ (R05681, EC 1.1.1.262). Catalysed by 4-hydroxythreonine-4-phosphate dehydrogenase: pdxA (CLJ08_15010).
(5) 2-Amino-3-oxo-4-phosphonooxybutyrate => 3-Amino-2-oxopropyl phosphate. 2-Amino-3-oxo-4-phosphonooxybutyrate <=> 3-Amino-2-oxopropyl phosphate + CO2 (R07406, EC 1.1.1.262). Catalysed by 4-hydroxythreonine-4-phosphate dehydrogenase: pdxA.
(6) 3-Amino-2-oxopropyl phosphate => Pyridoxine phosphate. Reaction R05838.
(7) Pyridoxine phosphate => Pyridoxal phosphate. Pyridoxine phosphate + Oxygen <=> Hydrogen peroxide + Pyridoxal phosphate (R00278, EC 1.4.3.5). Catalysed by pyridoxamine 5'-phosphate oxidase: pdxH (CLJ08_06695).

Reaction sequence 6
(1) Octanoyl-[acp] => [Lipoyl-carrier protein E2]-N6-octanoyl-L-lysine. Octanoyl-[acp] + Lipoyl-carrier protein E2 <=> [Lipoyl-carrier protein E2]-N6-octanoyl-L-lysine + Acyl-carrier protein (R12427, EC 2.3.1.181). Catalysed by lipoyl(octanoyl) transferase: CLJ08_15925.
(2) [Lipoyl-carrier protein E2]-N6-octanoyl-L-lysine => Enzyme N6-(dihydrolipoyl)lysine. [Lipoyl-carrier protein E2]-N6-octanoyl-L-lysine + [Fe-S] cluster scaffold protein carrying a [4Fe-4S]2+ cluster + 2 S-Adenosyl-L-methionine + 2 Reduced [2Fe-2S] ferredoxin + 8 H+ <=> Enzyme N6-(dihydrolipoyl)lysine + [Fe-S] cluster scaffold protein + 2 Hydrogen sulfide + 4 Fe2+ + 2 L-Methionine + 2 5'-Deoxyadenosine + 2 Oxidized [2Fe-2S] ferredoxin (R12423, EC 2.8.1.8). Catalysed by lipoyl synthase: lipA (CLJ08_15930).
(3) From the substrate of step 1: Octanoyl-[acp] => [Glycine cleavage system H]-N6-octanoyl-L-lysine. Octanoyl-[acp] + Glycine cleavage system H <=> [Glycine cleavage system H]-N6-octanoyl-L-lysine + Acyl-carrier protein (R12428, EC 2.3.1.181). Catalysed by lipoyl(octanoyl) transferase: CLJ08_15925.
(4) [Glycine cleavage system H]-N6-octanoyl-L-lysine => Dihydrolipoylprotein. [Glycine cleavage system H]-N6-octanoyl-L-lysine + [Fe-S] cluster scaffold protein carrying a [4Fe-4S]2+ cluster + 2 S-Adenosyl-L-methionine + 2 Reduced [2Fe-2S] ferredoxin + 8 H+ <=> Dihydrolipoylprotein + [Fe-S] cluster scaffold protein + 2 Hydrogen sulfide + 4 Fe2+ + 2 L-Methionine + 2 5'-Deoxyadenosine + 2 Oxidized [2Fe-2S] ferredoxin (R12424, EC 2.8.1.8). Catalysed by lipoyl synthase: lipA.

Reaction sequence 7 (genes listed for only part of it)
(1) Uroporphyrinogen III => Precorrin 2. 2 S-Adenosyl-L-methionine + Uroporphyrinogen III <=> 2 S-Adenosyl-L-homocysteine + Precorrin 2 (R03194, EC 2.1.1.107). Catalysed by uroporphyrin-III C-methyltransferase / precorrin-2 dehydrogenase / sirohydrochlorin ferrochelatase: cobA (CLJ08_02820); uroporphyrin-III C-methyltransferase: CLJ08_11940.
(2) Precorrin 2 => Sirohydrochlorin. Precorrin 2 + NAD+ <=> Sirohydrochlorin + NADH + H+ (R03947, EC 1.3.1.76). Catalysed by uroporphyrin-III C-methyltransferase / precorrin-2 dehydrogenase / sirohydrochlorin ferrochelatase: cobA.
(3) Sirohydrochlorin => Cobalt-sirohydrochlorin. Reaction R05807.
(4) Cobalt-sirohydrochlorin => Cobalt-factor III. Cobalt-sirohydrochlorin + S-Adenosyl-L-methionine <=> Cobalt-factor III + S-Adenosyl-L-homocysteine (R05808, EC 2.1.1.151). Catalysed by precorrin-2/cobalt-factor-2 C20-methyltransferase: CLJ08_09700.
(5) Cobalt-factor III => Cobalt-precorrin 4. S-Adenosyl-L-methionine + Cobalt-factor III + Reduced acceptor <=> S-Adenosyl-L-homocysteine + Cobalt-precorrin 4 + Acceptor (R11580, EC 2.1.1.272). Catalysed by cobalt-precorrin 5A hydrolase / cobalt-factor III methyltransferase / precorrin-3B C17-methyltransferase: cobJ (CLJ08_09695).
(6) Cobalt-precorrin 4 => Cobalt-precorrin 5A. Cobalt-precorrin 4 + S-Adenosyl-L-methionine <=> Cobalt-precorrin 5A + S-Adenosyl-L-homocysteine (R05810, EC 2.1.1.271). Catalysed by precorrin-4/cobalt-precorrin-4 C11-methyltransferase: cobM (CLJ08_24410).
(7) Cobalt-precorrin 5A => Cobalt-precorrin 5B. Cobalt-precorrin 5A + H2O <=> Cobalt-precorrin 5B + Acetaldehyde (R07772, EC 3.7.1.12). Catalysed by cobalt-precorrin 5A hydrolase: CLJ08_24415; cobalt-precorrin 5A hydrolase / cobalt-factor III methyltransferase / precorrin-3B C17-methyltransferase: cobJ.
(8) Cobalt-precorrin 5B => Cobalt-precorrin 6. Cobalt-precorrin 5B + S-Adenosyl-L-methionine <=> Cobalt-precorrin 6 + S-Adenosyl-L-homocysteine (R07773, EC 2.1.1.195). Catalysed by cobalt-precorrin-5B (C1)-methyltransferase: CLJ08_09720.
(9) Cobalt-precorrin 6 => Cobalt-dihydro-precorrin 6. Cobalt-precorrin 6 + NADH + H+ <=> Cobalt-dihydro-precorrin 6 + NAD+ (R05812, EC 1.3.1.106). Catalysed by precorrin-6A/cobalt-precorrin-6A reductase: CLJ08_09725.
(10) Cobalt-dihydro-precorrin 6 => Cobalt-precorrin 7. Cobalt-dihydro-precorrin 6 + S-Adenosyl-L-methionine <=> Cobalt-precorrin 7 + S-Adenosyl-L-homocysteine + CO2 (R07774, EC 2.1.1.196). Catalysed by precorrin-6B C5,15-methyltransferase / cobalt-precorrin-6B C5,C15-methyltransferase: CLJ08_09715.
(11) Cobalt-precorrin 7 => Cobalt-precorrin 8. Cobalt-precorrin 7 + S-Adenosyl-L-methionine <=> Cobalt-precorrin 8 + S-Adenosyl-L-homocysteine (R07775, EC 2.1.1.289). Catalysed by precorrin-6B C5,15-methyltransferase / cobalt-precorrin-6B C5,C15-methyltransferase: CLJ08_09715.
(12) Cobalt-precorrin 8 <=> Cobyrinate (R05814, EC 5.4.99.60). Catalysed by precorrin-8X/cobalt-precorrin-8 methylmutase: CLJ08_09705.
(13) Cobyrinate => Cob(II)yrinate a,c diamide. Cobyrinate + 2 L-Glutamine + 2 ATP + 2 H2O <=> Cob(II)yrinate a,c diamide + 2 L-Glutamate + 2 ADP + 2 Orthophosphate (R05815, EC 6.3.5.11). Catalysed by cobyrinic acid a,c-diamide synthase: CLJ08_06230.

Reaction sequence 8
(1) Uroporphyrinogen III => Precorrin 2. Reaction R03194 (cobA, CLJ08_11940), as in step 1 of reaction sequence 7.
(2) Precorrin 2 => Precorrin 3A. S-Adenosyl-L-methionine + Precorrin 2 <=> S-Adenosyl-L-homocysteine + Precorrin 3A + H+ (R03948, EC 2.1.1.130). Catalysed by precorrin-2/cobalt-factor-2 C20-methyltransferase: CLJ08_09700.
(3) Precorrin 3A => Precorrin 3B. Precorrin 3A + Oxygen + NADH + H+ <=> Precorrin 3B + NAD+ + H2O (R05217, EC 1.14.13.83). Catalysed by precorrin-3B synthase: cobG (CLJ08_09710).
(4) Precorrin 3B => Precorrin 4. S-Adenosyl-L-methionine + Precorrin 3B <=> S-Adenosyl-L-homocysteine + Precorrin 4 (R05180, EC 2.1.1.131). Catalysed by cobalt-precorrin 5A hydrolase / cobalt-factor III methyltransferase / precorrin-3B C17-methyltransferase: cobJ.
(5) Precorrin 4 => Precorrin 5. S-Adenosyl-L-methionine + Precorrin 4 <=> S-Adenosyl-L-homocysteine + Precorrin 5 (R05181, EC 2.1.1.133). Catalysed by precorrin-4/cobalt-precorrin-4 C11-methyltransferase: cobM.
(6) Precorrin 5 => Precorrin 6X. Precorrin 6X + Acetate + S-Adenosyl-L-homocysteine <=> Precorrin 5 + S-Adenosyl-L-methionine + H2O (R05219, EC 2.1.1.152). Catalysed by precorrin-6A synthase: cobF (CLJ08_26250).
(7) Precorrin 6X => Precorrin 6Y. Precorrin 6Y + NADP+ <=> Precorrin 6X + NADPH + H+ (R05150, EC 1.3.1.54). Catalysed by precorrin-6A/cobalt-precorrin-6A reductase: CLJ08_09725.
(8) Precorrin 6Y => Precorrin 8X. 2 S-Adenosyl-L-methionine + Precorrin 6Y <=> 2 S-Adenosyl-L-homocysteine + Precorrin 8X + CO2 (R05149, EC 2.1.1.132). Catalysed by precorrin-6B C5,15-methyltransferase / cobalt-precorrin-6B C5,C15-methyltransferase: CLJ08_09715.
(9) Precorrin 8X <=> Hydrogenobyrinate (R05177, EC 5.4.99.61). Catalysed by precorrin-8X/cobalt-precorrin-8 methylmutase: CLJ08_09705.
(10) Hydrogenobyrinate => Hydrogenobyrinate a,c diamide. Hydrogenobyrinate + 2 L-Glutamine + 2 ATP + 2 H2O <=> Hydrogenobyrinate a,c diamide + 2 Orthophosphate + 2 L-Glutamate + 2 ADP (R05224, EC 6.3.5.9). Catalysed by cobyrinic acid a,c-diamide synthase: CLJ08_06230.
(11) Hydrogenobyrinate a,c diamide => Cob(II)yrinate a,c diamide. Hydrogenobyrinate a,c diamide + Cobalt ion + ATP + H2O <=> Cob(II)yrinate a,c diamide + Orthophosphate + ADP + H+ (R05227, EC 6.6.1.2). Catalysed by cobaltochelatase CobN: CLJ08_24435.

Reaction sequence 9 (genes listed for only part of it)
(1) L-Glutamate => L-Glutamyl-tRNA(Glu). tRNA(Glu) + L-Glutamate + ATP <=> L-Glutamyl-tRNA(Glu) + Diphosphate + AMP (R05578, EC 6.1.1.17). Catalysed by glutamyl-tRNA synthetase: CLJ08_04640.
(2) L-Glutamyl-tRNA(Glu) => (S)-4-Amino-5-oxopentanoate. L-Glutamyl-tRNA(Glu) + NADPH + H+ <=> (S)-4-Amino-5-oxopentanoate + tRNA(Glu) + NADP+ (R04109, EC 1.2.1.70). Catalysed by glutamyl-tRNA reductase: CLJ08_08775.
(3) (S)-4-Amino-5-oxopentanoate => 5-Aminolevulinate. Reaction R02272.
(4) 5-Aminolevulinate => Porphobilinogen. 2 5-Aminolevulinate <=> Porphobilinogen + 2 H2O (R00036, EC 4.2.1.24). Catalysed by porphobilinogen synthase: CLJ08_13860.
(5) Porphobilinogen => Hydroxymethylbilane. 4 Porphobilinogen + H2O <=> Hydroxymethylbilane + 4 Ammonia (R00084, EC 2.5.1.61). Catalysed by hydroxymethylbilane synthase: CLJ08_11950.
(6) Hydroxymethylbilane => Uroporphyrinogen III. Hydroxymethylbilane <=> Uroporphyrinogen III + H2O (R03165, EC 4.2.1.75). Catalysed by uroporphyrinogen-III synthase: CLJ08_11945.
(7) Uroporphyrinogen III => Coproporphyrinogen III. Uroporphyrinogen III <=> Coproporphyrinogen III + 4 CO2 (R03197, EC 4.1.1.37). Catalysed by uroporphyrinogen decarboxylase: CLJ08_14585.
(8) Coproporphyrinogen III => Protoporphyrinogen IX. Coproporphyrinogen III + Oxygen <=> Protoporphyrinogen IX + 2 CO2 + 2 H2O (R03220, EC 1.3.3.3). Catalysed by coproporphyrinogen III oxidase: CLJ08_12600. Alternatively: Coproporphyrinogen III + 2 S-Adenosyl-L-methionine <=> Protoporphyrinogen IX + 2 CO2 + 2 L-Methionine + 2 5'-Deoxyadenosine (R06895, EC 1.3.98.3). Catalysed by oxygen-independent coproporphyrinogen III oxidase: hemN (CLJ08_20990).
(9) Protoporphyrinogen IX => Protoporphyrin. Protoporphyrinogen IX + 3 Acceptor <=> Protoporphyrin + 3 Reduced acceptor (R12605, EC 1.3.99.-). Catalysed by protoporphyrinogen IX oxidase: CLJ08_15155.
(10) Protoporphyrin => Heme. Protoporphyrin + Fe2+ <=> Heme + 2 H+ (R00310, EC 4.98.1.1). Catalysed by protoporphyrin/coproporphyrin ferrochelatase: CLJ08_08720.

Reaction sequence 10 (genes listed for only part of it)
(1) GTP => 2,5-Diamino-6-(5-phospho-D-ribosylamino)pyrimidin-4(3H)-one. Reaction R00425 (CLJ08_02170, ribA, ribB), as in step 1 of reaction sequence 2.
(2) 2,5-Diamino-6-(5-phospho-D-ribosylamino)pyrimidin-4(3H)-one => Dihydroneopterin phosphate. Reaction R11072.
(3) Dihydroneopterin phosphate => 7,8-Dihydroneopterin. Reaction R04621.
(4) 7,8-Dihydroneopterin => 6-(Hydroxymethyl)-7,8-dihydropterin. 7,8-Dihydroneopterin <=> Glycolaldehyde + 6-(Hydroxymethyl)-7,8-dihydropterin (R03504, EC 4.1.2.25). Catalysed by 7,8-dihydroneopterin aldolase/epimerase/oxygenase: folB (CLJ08_14960).
(5) 6-(Hydroxymethyl)-7,8-dihydropterin => 6-Hydroxymethyl-7,8-dihydropterin diphosphate. ATP + 6-(Hydroxymethyl)-7,8-dihydropterin <=> AMP + 6-Hydroxymethyl-7,8-dihydropterin diphosphate (R03503, EC 2.7.6.3). Catalysed by 2-amino-4-hydroxy-6-hydroxymethyldihydropteridine diphosphokinase: folK (CLJ08_09425), folK (CLJ08_14965).
(6) From the product of step 4: 6-(Hydroxymethyl)-7,8-dihydropterin => Dihydropteroate. 6-(Hydroxymethyl)-7,8-dihydropterin + 4-Aminobenzoate <=> Dihydropteroate + H2O (R03066, EC 2.5.1.15). Catalysed by dihydropteroate synthase: folP (CLJ08_09550).
(7) From the product of step 5: 6-Hydroxymethyl-7,8-dihydropterin diphosphate => Dihydropteroate. 6-Hydroxymethyl-7,8-dihydropterin diphosphate + 4-Aminobenzoate <=> Diphosphate + Dihydropteroate (R03067, EC 2.5.1.15). Catalysed by dihydropteroate synthase: folP.
(8) Dihydropteroate => Dihydrofolate. ATP + Dihydropteroate + L-Glutamate <=> ADP + Orthophosphate + Dihydrofolate (R02237, EC 6.3.2.12, 6.3.2.17). Catalysed by dihydrofolate synthase / folylpolyglutamate synthase: CLJ08_04515.
(9) Dihydrofolate <=> Tetrahydrofolate. Tetrahydrofolate + NAD+ <=> Dihydrofolate + NADH + H+ (R00936, EC 1.5.1.3). Catalysed by dihydrofolate reductase: CLJ08_14300. Alternatively: Tetrahydrofolate + NADP+ <=> Dihydrofolate + NADPH + H+ (R00939, EC 1.5.1.3). Catalysed by dihydrofolate reductase: CLJ08_14300.

Reaction sequence 11 (genes listed for only part of it)
(1) Malonyl-[acyl-carrier protein] => Malonyl-[acp] methyl ester. S-Adenosyl-L-methionine + Malonyl-[acyl-carrier protein] <=> S-Adenosyl-L-homocysteine + Malonyl-[acp] methyl ester (R09543, EC 2.1.1.197). Catalysed by malonyl-CoA O-methyltransferase: bioC (CLJ08_14775).
(2) Malonyl-[acp] methyl ester => 3-Ketoglutaryl-[acp] methyl ester. Malonyl-[acp] methyl ester + Malonyl-[acyl-carrier protein] <=> 3-Ketoglutaryl-[acp] methyl ester + CO2 + Acyl-carrier protein (R10115, EC 2.3.1.179). Catalysed by 3-oxoacyl-[acyl-carrier-protein] synthase II: fabF (CLJ08_04870).
(3) 3-Ketoglutaryl-[acp] methyl ester => 3-Hydroxyglutaryl-[acp] methyl ester. Reaction R10116.
(4) 3-Hydroxyglutaryl-[acp] methyl ester => Enoylglutaryl-[acp] methyl ester. 3-Hydroxyglutaryl-[acp] methyl ester <=> Enoylglutaryl-[acp] methyl ester + H2O (R10117, EC 4.2.1.59). Catalysed by 3-hydroxyacyl-[acyl-carrier-protein] dehydratase: fabZ (CLJ08_18755).
(5) Enoylglutaryl-[acp] methyl ester => Glutaryl-[acp] methyl ester. Reaction R10118.
(6) Glutaryl-[acp] methyl ester => 3-Ketopimeloyl-[acp] methyl ester. Glutaryl-[acp] methyl ester + Malonyl-[acyl-carrier protein] <=> 3-Ketopimeloyl-[acp] methyl ester + CO2 + Acyl-carrier protein (R10119, EC 2.3.1.179). Catalysed by 3-oxoacyl-[acyl-carrier-protein] synthase II: fabF.
(7) 3-Ketopimeloyl-[acp] methyl ester => 3-Hydroxypimeloyl-[acp] methyl ester. Reaction R10120.
(8) 3-Hydroxypimeloyl-[acp] methyl ester => Enoylpimeloyl-[acp] methyl ester. 3-Hydroxypimeloyl-[acp] methyl ester <=> Enoylpimeloyl-[acp] methyl ester + H2O (R10121, EC 4.2.1.59). Catalysed by 3-hydroxyacyl-[acyl-carrier-protein] dehydratase: fabZ.
(9) Enoylpimeloyl-[acp] methyl ester => Pimeloyl-[acyl-carrier protein] methyl ester. Reaction R10122.
(10) Pimeloyl-[acyl-carrier protein] methyl ester => Pimeloyl-[acyl-carrier protein]. Reaction R09725.

Reaction sequence 12 (genes listed for only part of it)
(1) UMP <=> UDP. Reaction R00158.
(2) UDP <=> UTP. ATP + UDP <=> ADP + UTP (R00156, EC 2.7.4.6). Catalysed by nucleoside-diphosphate kinase: CLJ08_08265.
(3) UTP => CTP. ATP + UTP + Ammonia <=> ADP + Orthophosphate + CTP (R00571, EC 6.3.4.2). Catalysed by CTP synthase: pyrG (CLJ08_18790). Alternatively: ATP + UTP + L-Glutamine + H2O <=> ADP + Orthophosphate + CTP + L-Glutamate (R00573, EC 6.3.4.2). Catalysed by CTP synthase: pyrG.
(4) CTP <=> CDP. ATP + CDP <=> ADP + CTP (R00570, EC 2.7.4.6). Catalysed by nucleoside-diphosphate kinase: CLJ08_08265.

Further reactions
Thiamin monophosphate => Thiamin diphosphate. ATP + Thiamin monophosphate <=> ADP + Thiamin diphosphate (R00617, EC 2.7.4.16). Catalysed by thiamine-monophosphate kinase: thiL (CLJ08_15640).
Demethylmenaquinol => Menaquinol. Demethylmenaquinol + S-Adenosyl-L-methionine <=> Menaquinol + S-Adenosyl-L-homocysteine (R09736, EC 2.1.1.163). Catalysed by demethylmenaquinone methyltransferase / 2-methoxy-6-polyprenyl-1,4-benzoquinol methylase: CLJ08_10620.
2-Methoxy-6-all-trans-polyprenyl-1,4-benzoquinol => 5-Methoxy-2-methyl-3-(all-trans-polyprenyl)benzene-1,4-diol. S-Adenosyl-L-methionine + 2-Methoxy-6-all-trans-polyprenyl-1,4-benzoquinol <=> S-Adenosyl-L-homocysteine + 5-Methoxy-2-methyl-3-(all-trans-polyprenyl)benzene-1,4-diol (R09737, EC 2.1.1.201). Catalysed by demethylmenaquinone methyltransferase / 2-methoxy-6-polyprenyl-1,4-benzoquinol methylase: CLJ08_10620.
Coproporphyrin III => Fe-coproporphyrin III. Fe-coproporphyrin III + 2 H+ <=> Coproporphyrin III + Fe2+ (R11329, EC 4.99.1.9). Catalysed by protoporphyrin/coproporphyrin ferrochelatase: CLJ08_08720.
Quinolinate => Nicotinate D-ribonucleotide. Nicotinate D-ribonucleotide + Diphosphate + CO2 <=> Quinolinate + 5-Phospho-alpha-D-ribose 1-diphosphate (R03348, EC 2.4.2.19). Catalysed by nicotinate-nucleotide pyrophosphorylase (carboxylating): CLJ08_17250.
Deamino-NAD+ => NAD+. ATP + Deamino-NAD+ + Ammonia <=> AMP + Diphosphate + NAD+ (R00189, EC 6.3.1.5). Catalysed by NAD+ synthase: nadE (CLJ08_09925).
Glycine => Iminoglycine. Glycine + Oxygen <=> Iminoglycine + Hydrogen peroxide (R07463, EC 1.4.3.19). Catalysed by glycine oxidase: thiO (CLJ08_16835).
Sirohydrochlorin => Siroheme. Siroheme + 2 H+ <=> Fe2+ + Sirohydrochlorin (R02864, EC 4.99.1.4). Catalysed by uroporphyrin-III C-methyltransferase / precorrin-2 dehydrogenase / sirohydrochlorin ferrochelatase: cobA.
D-Glucose 1-phosphate => UDP-glucose. UTP + D-Glucose 1-phosphate <=> Diphosphate + UDP-glucose (R00289, EC 2.7.7.9). Catalysed by UTP--glucose-1-phosphate uridylyltransferase: galU (CLJ08_03060).
UDP-glucose => UDP-glucuronate. UDP-glucose + H2O + 2 NAD+ <=> UDP-glucuronate + 2 NADH + 2 H+ (R00286, EC 1.1.1.22). Catalysed by UDPglucose 6-dehydrogenase: CLJ08_00615.
3-Methyl-2-oxobutanoic acid => 2-Dehydropantoate. 5,10-Methylenetetrahydrofolate + 3-Methyl-2-oxobutanoic acid + H2O <=> Tetrahydrofolate + 2-Dehydropantoate (R01226, EC 2.1.2.11). Catalysed by 3-methyl-2-oxobutanoate hydroxymethyltransferase: panB (CLJ08_09430).
D-4'-Phosphopantothenate => (R)-4'-Phosphopantothenoyl-L-cysteine. CTP + D-4'-Phosphopantothenate + L-Cysteine <=> CMP + Diphosphate + (R)-4'-Phosphopantothenoyl-L-cysteine (R04231, EC 6.3.2.5). Catalysed by phosphopantothenoylcysteine decarboxylase / phosphopantothenate---cysteine ligase: coaBC (CLJ08_13520).
(R)-4'-Phosphopantothenoyl-L-cysteine => Pantetheine 4'-phosphate. (R)-4'-Phosphopantothenoyl-L-cysteine <=> Pantetheine 4'-phosphate + CO2 (R03269, EC 4.1.1.36). Catalysed by phosphopantothenoylcysteine decarboxylase / phosphopantothenate---cysteine ligase: coaBC.
L-Glutamine => Carbamoyl phosphate. 2 ATP + L-Glutamine + HCO3- + H2O <=> 2 ADP + Orthophosphate + L-Glutamate + Carbamoyl phosphate (R00575, EC 6.3.5.5). Catalysed by carbamoyl-phosphate synthase large subunit: carB (CLJ08_09580).
Carbamoyl phosphate => N-Carbamoyl-L-aspartate. Carbamoyl phosphate + L-Aspartate <=> Orthophosphate + N-Carbamoyl-L-aspartate (R01397, EC 2.1.3.2). Catalysed by aspartate carbamoyltransferase catalytic subunit: pyrB (CLJ08_10560).
Orotate + 5-Phospho-alpha-D-ribose 1-diphosphate => Orotidine 5'-phosphate. Orotidine 5'-phosphate + Diphosphate <=> Orotate + 5-Phospho-alpha-D-ribose 1-diphosphate (R01870, EC 2.4.2.10). Catalysed by orotate phosphoribosyltransferase: CLJ08_13485.
Orotidine 5'-phosphate => UMP. Orotidine 5'-phosphate <=> UMP + CO2 (R00965, EC 4.1.1.23). Catalysed by orotidine-5'-phosphate decarboxylase: CLJ08_05400.
8-Amino-7-(carboxyamino)nonanoate => Dethiobiotin. 8-Amino-7-(carboxyamino)nonanoate + ATP <=> Dethiobiotin + ADP + Orthophosphate (R12934, EC 6.3.3.3). Catalysed by dethiobiotin synthetase: bioD.
ADP => ATP. ATP + NDP <=> ADP + Nucleoside triphosphate (R00331, EC 2.7.4.6). Catalysed by nucleoside-diphosphate kinase: CLJ08_08265.
Tetrahydrofolate => 5,10-Methylenetetrahydrofolate. 5,10-Methylenetetrahydrofolate + Glycine + H2O <=> Tetrahydrofolate + L-Serine (R00945, EC 2.1.2.1). Catalysed by glycine hydroxymethyltransferase: glyA (CLJ08_10980), glyA (CLJ08_16515).
Chorismate => 4-Amino-4-deoxychorismate. Chorismate + L-Glutamine <=> 4-Amino-4-deoxychorismate + L-Glutamate (R01716, EC 2.6.1.85). Catalysed by para-aminobenzoate synthetase component I: pabB (CLJ08_22515).
4-Amino-4-deoxychorismate => 4-Aminobenzoate. 4-Amino-4-deoxychorismate <=> 4-Aminobenzoate + Pyruvate (R05553, EC 4.1.3.38). Catalysed by 4-amino-4-deoxychorismate lyase: CLJ08_04865.
Heme => Heme O. Heme + H2O + trans,trans-Farnesyl diphosphate <=> Heme O + Diphosphate (R07411, EC 2.5.1.141). Catalysed by heme o synthase: CLJ08_12390, CLJ08_17415.
Heme O => Heme A. Heme O + H2O + 2 Acceptor <=> Heme A + 2 Reduced acceptor (R07412, EC 1.17.99.9). Catalysed by heme a synthase: CLJ08_12395.
GTP => 7,8-Dihydroneopterin 3'-triphosphate. GTP + H2O <=> 7,8-Dihydroneopterin 3'-triphosphate + Formate (R00424, EC 3.5.4.16). Catalysed by GTP cyclohydrolase IA: folE (CLJ08_05355), folE (CLJ08_05725), folE (CLJ08_21985); GTP cyclohydrolase IB: CLJ08_13100.
7,8-Dihydroneopterin 3'-triphosphate => 6-Pyruvoyltetrahydropterin. 7,8-Dihydroneopterin 3'-triphosphate <=> 6-Pyruvoyltetrahydropterin + Triphosphate (R04286, EC 4.2.3.12). Catalysed by 6-pyruvoyltetrahydropterin/6-carboxytetrahydropterin synthase: queD (CLJ08_22575).
Dihydrofolate <=> Folate. Dihydrofolate + NAD+ <=> Folate + NADH + H+ (R02235, EC 1.5.1.3). Catalysed by dihydrofolate reductase: CLJ08_14300.
Folate => Tetrahydrofolate. Tetrahydrofolate + 2 NAD+ <=> Folate + 2 NADH + 2 H+ (R00937, EC 1.5.1.3). Catalysed by dihydrofolate reductase: CLJ08_14300.
Tetrahydrofolate <=> THF-L-glutamate. ATP + Tetrahydrofolate + L-Glutamate <=> ADP + Orthophosphate + THF-L-glutamate (R00942, EC 6.3.2.17). Catalysed by dihydrofolate synthase / folylpolyglutamate synthase: CLJ08_04515.
Folate => Tetrahydrofolate. Tetrahydrofolate + 2 NADP+ <=> Folate + 2 NADPH + 2 H+ (R00940, EC 1.5.1.3). Catalysed by dihydrofolate reductase: CLJ08_14300.
Dihydrofolate <=> Folate. Dihydrofolate + NADP+ <=> Folate + NADPH + H+ (R02236, EC 1.5.1.3). Catalysed by dihydrofolate reductase: CLJ08_14300.
UDP-glucuronate <=> UDP-D-galacturonate (R01385, EC 5.1.3.6). Catalysed by UDP-glucuronate 4-epimerase: CLJ08_00620.
Enzyme N6-(dihydrolipoyl)lysine <=> Enzyme N6-(lipoyl)lysine. Enzyme N6-(dihydrolipoyl)lysine + NAD+ <=> Enzyme N6-(lipoyl)lysine + NADH + H+ (R07618, EC 1.8.1.4). Catalysed by dihydrolipoyl dehydrogenase: lpdA (CLJ08_04375), lpdA (CLJ08_13080), lpdA (CLJ08_20260).
Nicotinate => Nicotinate D-ribonucleotide. Nicotinate D-ribonucleotide + Diphosphate + ADP + Orthophosphate <=> Nicotinate + 5-Phospho-alpha-D-ribose 1-diphosphate + ATP + H2O + H+ (R01724, EC 6.3.4.21). Catalysed by nicotinate phosphoribosyltransferase: pncB (CLJ08_01370), pncB (CLJ08_09920).
Cob(I)alamin => Cobamide coenzyme. ATP + Cob(I)alamin <=> Triphosphate + Cobamide coenzyme (R01492, EC 2.5.1.17). Catalysed by cob(I)alamin adenosyltransferase: CLJ08_17810; cob(I)alamin adenosyltransferase: cobO.
3-(4-Hydroxyphenyl)pyruvate => Homogentisate. 3-(4-Hydroxyphenyl)pyruvate + Oxygen <=> Homogentisate + CO2 (R02521, EC 1.13.11.27). Catalysed by 4-hydroxyphenylpyruvate dioxygenase: hppD (CLJ08_24720).
Reduced FMN => Dimethylbenzimidazole. Reduced FMN + Oxygen <=> Dimethylbenzimidazole + D-Erythrose 4-phosphate + H2O (R09083, EC 1.13.11.79). Catalysed by 5,6-dimethylbenzimidazole synthase: bluB (CLJ08_06225).
7,8-Dihydrobiopterin => Tetrahydrobiopterin. Tetrahydrobiopterin + NADP+ <=> 7,8-Dihydrobiopterin + NADPH + H+ (R11765, EC 1.5.1.3). Catalysed by dihydrofolate reductase: CLJ08_14300.
THF-polyglutamate <=> THF-polyglutamate. ATP + THF-polyglutamate(n) + L-Glutamate <=> ADP + Orthophosphate + THF-polyglutamate(n+1) (R04241, EC 6.3.2.17). Catalysed by dihydrofolate synthase / folylpolyglutamate synthase: CLJ08_04515.

The pathway described above: Biosynthesis of cofactors - Pseudomonas mosselii
KEGG pathway pmol01240
Class: Pathway map

Modules complete in this genome
Riboflavin biosynthesis, plants and bacteria, GTP => riboflavin/FMN/FAD (M00125)
Adenine ribonucleotide biosynthesis, IMP => ADP,ATP (M00049)
Ubiquinone biosynthesis, prokaryotes, chorismate (+ polyprenyl-PP) => ubiquinol (M00117)
Coenzyme A biosynthesis, pantothenate => CoA (M00120)
Cobalamin biosynthesis, cobyrinate a,c-diamide => cobalamin (M00122)
Biotin biosynthesis, pimeloyl-ACP/CoA => biotin (M00123)
Pyridoxal phosphate biosynthesis, erythrose-4P => pyridoxal-P (M00124)
Lipoic acid biosynthesis, plants and bacteria, octanoyl-ACP => dihydrolipoyl-E2/H (M00881)
Molybdenum cofactor biosynthesis, GTP => molybdenum cofactor (M00880)
